Path2Models BMID000000140879: Toluene degradation
Organism: Wigglesworthia glossinidia brevipalpis
1 reaction and 1 gene.
The model assigns no subsystems; reactions are grouped by the KEGG pathway of their KEGG reaction, so a group may be only a fragment of its pathway. Arrows are two-way because the pipeline did not curate directions.

- H2O + 3-phenylphenol + NADP(+) <=> H(+) + dioxygen + NADPH + toluene in the intracellular. Toluene,NADPH:oxogen oxidoreductase (3-hydroxylating) (EC 1.14.13.-), encoded by WGLp415.